Cysteine and methionine metabolism in Yersinia pestis (strain D106004)
Subsystem of Path2Models BMID000000140870, a genome-scale metabolic model of Yersinia pestis (strain D106004). It holds 33 reactions and 25 genes.
The model assigns no subsystems; reactions are grouped by the KEGG pathway of their KEGG reaction, so a group may be only a fragment of its pathway. Arrows are two-way because the pipeline did not curate directions.

- ATP + L-aspartate(1-) <=> 4-phosphonato-L-aspartic acid(2-) + ADP in the intracellular. ATP:L-aspartate 4-phosphotransferase (EC 2.7.2.4), encoded by YPD4_0100 or YPD4_0398 or YPD4_3271.
- H(+) + 4-phosphonato-L-aspartic acid(2-) + NADPH <=> L-aspartate 4-semialdehyde + NADP(+) + phosphate in the intracellular. L-Aspartate-4-semialdehyde:NADP+ oxidoreductase (phosphorylating) (EC 1.2.1.11), encoded by YPD4_3473.
- H(+) + NADH(2-) + L-aspartate 4-semialdehyde <=> L-homoserine zwitterion + NAD(+) in the intracellular. L-Homoserine:NAD+ oxidoreductase (EC 1.1.1.3), encoded by YPD4_0100 or YPD4_0398.
- H(+) + L-aspartate 4-semialdehyde + NADPH <=> L-homoserine zwitterion + NADP(+) in the intracellular. L-homoserine:NADP+ oxidoreductase (EC 1.1.1.3), encoded by YPD4_0100 or YPD4_0398.
- CoA + O-succinyl-L-homoserinate(1-) <=> L-homoserine zwitterion + succinyl-CoA(5-) in the intracellular. Succinyl-CoA:L-homoserine O-succinyltransferase (EC 2.3.1.46), encoded by YPD4_3281.
- adenine + 5-S-methyl-5-thio-alpha-D-ribofuranose <=> 5'-S-methyl-5'-thioadenosine + H2O in the intracellular. Methylthioadenosine methylthioribohydrolase (EC 3.2.2.16, 3.2.2.9), encoded by YPD4_2968.
- H(+) + spermidine(3+) + 5'-S-methyl-5'-thioadenosine <=> putrescine + S-adenosylmethioninaminium in the intracellular. S-adenosylmethioninamine:putrescine 3-aminopropyltransferase (EC 2.5.1.16), encoded by YPD4_2995.
- H(+) + S-adenosyl-L-methionine <=> CO(2) + S-adenosylmethioninaminium in the intracellular. S-adenosyl-L-methionine carboxy-lyase [(5-deoxy-5-adenosyl)(3-aminopropyl)methylsulfonium-forming] (EC 4.1.1.50), encoded by YPD4_2996.
- H(+) + 5'-S-methyl-5'-thioadenosine + spermine(4+) <=> spermidine(3+) + S-adenosylmethioninaminium in the intracellular. S-adenosylmethioninamine:spermidine 3-aminopropyltransferase (EC 2.5.1.16, 2.5.1.22), encoded by YPD4_2995.
- H2O + L-cystathionine dizwitterion <=> homocysteine zwitterion + NH4(+) + pyruvate in the intracellular. L-cystathionine L-homocysteine-lyase (deaminating; pyruvate-forming) (EC 4.4.1.8), encoded by YPD4_0242 or YPD4_0591 or YPD4_2633.
- L-methionine zwitterion + (6S)-5,6,7,8-tetrahydrofolate <=> homocysteine zwitterion + 5-methyltetrahydrofolate(2-) in the intracellular. 5-Methyltetrahydrofolate:L-homocysteine S-methyltransferase (EC 2.1.1.13, 2.1.1.14), encoded by YPD4_3275 or YPD4_3336.
- homocysteine zwitterion + 5-methyltetrahydropteroyltri-L-glutamate(4-) <=> tetrahydropteroyltri-L-glutamate(4-) + L-methionine zwitterion in the intracellular. 5-Methyltetrahydropteroyltri-L-glutamate:L-homocysteine S-methyltransferase (EC 2.1.1.14), encoded by YPD4_3336 or YPD4_3275.
- 4-methylthio-2-oxobutanoate + L-glutamate <=> 2-oxoglutarate + L-methionine zwitterion in the intracellular. R07396 (EC 2.6.1.2, 2.6.1.42, 2.6.1.5, 2.6.1.57, 2.6.1.6, 2.6.1.73), encoded by YPD4_0282.
- H2O + ATP + L-methionine zwitterion <=> diphosphate(3-) + S-adenosyl-L-methionine + phosphate in the intracellular. ATP:L-methionine S-adenosyltransferase (EC 2.5.1.6), encoded by YPD4_0753.
- H(+) + S-adenosyl-L-homocysteine + L-methionine zwitterion <=> homocysteine zwitterion + S-adenosyl-L-methionine in the intracellular. S-Adenosyl-L-methionine:L-homocysteine S-methyltransferase (EC 2.1.1.-, 2.1.1.10), encoded by YPD4_3275 or YPD4_3336.
- homocysteine zwitterion + (S)-4,5-dihydroxypentane-2,3-dione <=> S-(5-deoxy-D-ribos-5-yl)-L-homocysteine zwitterion in the intracellular. S-(5-deoxy-D-ribos-5-yl)-L-homocysteine homocysteine-lyase [(4S)-4,5-dihydroxypentan-2,3-dione-forming] (EC 4.4.1.21), encoded by YPD4_2891.
- adenine + S-(5-deoxy-D-ribos-5-yl)-L-homocysteine zwitterion <=> S-adenosyl-L-homocysteine + H2O in the intracellular. S-Adenosyl-L-homocysteine homocysteinylribohydrolase (EC 3.2.2.9), encoded by YPD4_2968.
- O-succinyl-L-homoserinate(1-) + hydrogen sulfide <=> homocysteine zwitterion + succinate(2-) in the intracellular. O4-succinyl-L-homoserine:hydrogen sulfide S-(3-amino-3-carboxypropyl)transferase (EC 2.5.1.-, 2.5.1.48, 4.2.99.9), encoded by YPD4_0099.
- H(+) + thioredoxin + trioxidosulfanidosulfate(1-) + O-acetyl-L-homoserine zwitterion <=> homocysteine zwitterion + thioredoxin disulfide + acetate + HSO(3)(-) in the intracellular. O-acetyl-L-homoserine acetate-lyase (L-homocysteine forming) (EC 2.5.1.49), encoded by YPD4_0099.
- acetate + L-cysteine zwitterion <=> O-acetyl-L-serine zwitterion + hydrogen sulfide in the intracellular. O3-acetyl-L-serine:hydrogen-sulfide 2-amino-2-carboxyethyltransferase (EC 2.5.1.47, 2.5.1.49, 2.5.1.65, 4.2.99.8), encoded by YPD4_2622 or YPD4_2638 or YPD4_2758 or YPD4_3536.
- CoA + O-acetyl-L-serine zwitterion <=> acetyl-CoA(4-) + L-serine in the intracellular. acetyl-CoA:L-serine O-acetyltransferase (EC 2.3.1.30), encoded by YPD4_0064.
- 2-aminoacrylic acid + H2O <=> L-serine in the intracellular. L-Serine hydro-lyase (EC 4.3.1.17), encoded by YPD4_1569.
- H(+) + S-sulfo-L-cysteine + acetate <=> trioxidosulfanidosulfate(1-) + O-acetyl-L-serine zwitterion in the intracellular. O3-Acetyl-L-serine acetate-lyase (adding hydrogen sulfide) (EC 2.5.1.47, 2.5.1.48), encoded by YPD4_2638.
- pyruvate + trioxidosulfanidosulfate(1-) <=> 3-mercaptopyruvate + HSO(3)(-) in the intracellular. 3-Mercaptopyruvate:cyanide sulfurtransferase (EC 2.8.1.2), encoded by YPD4_1062.
- H2O + D-cysteine zwitterion <=> H(+) + NH4(+) + pyruvate + hydrogen sulfide in the intracellular. D-cysteine sulfide-lyase (deaminating; pyruvate-forming) (EC 4.4.1.15), encoded by YPD4_1636.
- H2O + L-cysteine zwitterion <=> H(+) + NH4(+) + pyruvate + hydrogen sulfide in the intracellular. L-Cysteine hydrogen-sulfide-lyase (deaminating; pyruvate-forming) (EC 4.1.99.1, 4.4.1.1, 4.4.1.8), encoded by YPD4_0242 or YPD4_0591 or YPD4_2633.
- O-acetyl-L-homoserine zwitterion + hydrogen sulfide <=> homocysteine zwitterion + acetate in the intracellular. O-acetyl-L-homoserine:hydrogen sulfide S-(3-amino-3-carboxypropyl)transferase (EC 2.5.1.49, 4.2.99.10, 4.2.99.8), encoded by YPD4_0099.
- H(+) + acetate + L-cystathionine dizwitterion <=> L-cysteine zwitterion + O-acetyl-L-homoserine zwitterion in the intracellular. O-Acetyl-L-homoserine succinate-lyase (adding cysteine) (EC 2.5.1.48, 2.5.1.49, 4.2.99.9), encoded by YPD4_0099.
- H(+) + succinate(2-) + L-cystathionine dizwitterion <=> L-cysteine zwitterion + O-succinyl-L-homoserinate(1-) in the intracellular. O-Succinyl-L-homoserine succinate-lyase (adding cysteine) (EC 2.5.1.48, 4.2.99.9), encoded by YPD4_0099.
- H(+) + H2O + O-succinyl-L-homoserinate(1-) <=> 2 H(+) + NH4(+) + 2-oxobutanoate + succinate(2-) in the intracellular. O-Succinyl-L-homoserine succinate-lyase (deaminating; 2-oxobutanoate-forming) (EC 2.5.1.48, 4.2.99.9), encoded by YPD4_0099.
- H2O + L-cystine zwitterion <=> NH4(+) + pyruvate + 3-disulfanyl-L-alanine zwitterion in the intracellular. L-Cystine L-Cysteine-lyase (deaminating) (EC 4.4.1.1, 4.4.1.8), encoded by YPD4_0242 or YPD4_0591 or YPD4_2633.
- H2O + dioxygen + L-methionine zwitterion <=> NH4(+) + hydrogen peroxide + 4-methylthio-2-oxobutanoate in the intracellular. L-Methionine:oxygen oxidoreductase (deaminating) (EC 1.4.3.2), encoded by YPD4_0282.
- homocysteine zwitterion + betaine <=> N,N-dimethylglycine zwitterion + L-methionine zwitterion in the intracellular. Trimethylaminoacetate:L-homosysteine S-methyltransferase (EC 2.1.1.5), encoded by YPD4_3275 or YPD4_3336.

Genes: YPD4_0100, YPD4_0398, YPD4_3271, YPD4_3473, YPD4_0282, YPD4_2968, YPD4_2995, YPD4_2996, YPD4_3275, YPD4_3336, YPD4_0242, YPD4_0591, YPD4_2633, YPD4_0753, YPD4_2891, YPD4_0099, YPD4_2622, YPD4_2638, YPD4_2758, YPD4_3536, YPD4_0064, YPD4_1569, YPD4_1636, YPD4_1062, YPD4_3281